ABC transporters - Cupriavidus necator H16
KEGG pathway reh02010
Organism: Cupriavidus necator H16 (Prokaryotes > Bacteria > Betaproteobacteria > Cupriavidus)
Projected from a reference pathway through KEGG orthologs, so not all of it need apply to this organism.
Class: Environmental Information Processing > Membrane transport

Interactions and regulation (reference wiring, genes placed by orthology)
* Sulfate/Thiosulfate is linked to the complex of cysA + cysW + cysT (relation type not given).
* Orthophosphate is linked to the complex of pstB + pstA + pstC + pstS (relation type not given).
* Tungstate is linked to the complex of h16_A3086 + tupB + h16_A1019 (relation type not given).
* Nitrate/Nitrite/Cyanate is linked to the complex of h16_A0357 + h16_A0358 + h16_A0359 (relation type not given).
* Orthophosphoric monoester is linked to the complex of phnC2/phnC1 + phnE2/phnE1 + phnD2/phnD1 (relation type not given).
* Lipopolysaccharide is linked to the complex of tagH + tagG (relation type not given).
* Taurine is linked to the complex of h16_B0889 + h16_B0890 + h16_B0888 (relation type not given).
* Alkanesulfonate is linked to the complex of ssuB1 group (ssuB1, h16_A2382, ssuB2, h16_B2218, tauB, h16_B2246) + ssuC1 group (ssuC1, h16_A2381, ssuC2, h16_B2217, tauC1, tauC2, h16_B2245) + ssuA1 group (ssuA1, h16_A2383, h16_B0527, h16_B0887, ssuA2, h16_B2219, tauA, h16_B2244) (relation type not given).
* L-Glutamate/L-Aspartate is linked to the complex of h16_A0475 + h16_A0473 + h16_A0474 + h16_A0472/h16_A0771 (relation type not given).
* Lipo-oligosaccharide is linked to the complex of h16_A2602 + h16_A2603 (relation type not given).
* Fe3+ is linked to the complex of h16_A0762/h16_B0109/h16_B1951 + h16_A0761/h16_B0110/h16_B1952 + h16_A0759 group (h16_A0759, h16_A3727, h16_B0111, h16_B1950) (relation type not given).
* Molybdate is linked to the complex of modC + modB + modA (relation type not given).
* L-Cystine is linked to the complex of h16_A0773 + h16_A0772 (relation type not given).
* Lipoprotein is linked to the complex of h16_A1174 + h16_A1173 (relation type not given).
* Lipopolysaccharide is linked to the complex of h16_A0388 + yjgQ + yjgP (relation type not given).
* Heme is linked to the complex of ccmA2/ccmA + ccmB2/ccmB + ccmC2/ccmC (relation type not given).
* Betaine/Choline/L-Proline is linked to the complex of h16_A0943 + h16_A1588/h16_A0940/h16_A0942 + h16_A0941/h16_A1588 (relation type not given).
* L-Valine/L-Leucine/L-Isoleucine is linked to the complex of h16_A0290 group (h16_A0290, h16_A1418, h16_A1524, h16_A1543, h16_A1709, h16_A2255, livF1, livF2, h16_A3652, h16_A3661, h16_B0502, h16_B0806, livF3, h16_B2040) + h16_A0286 group (h16_A0286, h16_A1417, h16_A1523, h16_A2256, livG1, livG2, h16_A3653, h16_A3662, h16_B0501, h16_B0807, livG3, h16_B2039) + h16_A3653 group (h16_A3653, h16_A0288, h16_A1242, h16_A1416, h16_A1522, h16_A1541, h16_A2253, livM1, livM2, h16_A3658, h16_B0504, h16_B0804, h16_B2038) + h16_A0287 group (h16_A0287, h16_A1241, h16_A1415, h16_A1521, h16_A1540, h16_A2254, livH1, livH2, h16_A3654, h16_A3659, h16_B0503, h16_B0805, livH3, h16_B2037) + h16_A0289 group (h16_A0289, h16_A0577, h16_A1043, h16_A1240, h16_A1414, h16_A1520, h16_A1539, h16_A2257, livK1, h16_A3003, livK2, h16_A3630, h16_A3655, h16_A3660, h16_B0499, h16_B0808, h16_B0963, h16_B1837, livK3, h16_B2041) (relation type not given).
* D-Methionine is linked to the complex of h16_A0811/h16_B1478 + h16_A0812/h16_B1477 + h16_A0813 group (h16_A0813, h16_A2125, h16_B1479, h16_B2232) (relation type not given).
* Urea is linked to the complex of h16_A1079/h16_B0073 + h16_A1078/h16_B0074 + h16_A1077/h16_B0075 + h16_A1076/h16_B0076 + h16_A1075/h16_B0077 (relation type not given).
* Glutathione is linked to the complex of dppD1 + dppC1 + dppB1 + dppA1b (relation type not given).
* Phospholipid is linked to the complex of h16_A0133/ttg2A + h16_A0134/ttg2B + ttg2D/ttg2 + h16_A0132/ttg2C + ttg2E (relation type not given).
* Adenosine/Inosine/Uridine is linked to the complex of h16_A0405/h16_A0935 + h16_A0936 + h16_A0938 + h16_A0937 (relation type not given).
* AI-2/D-Ribose/D-Xylose is linked to the complex of frcA + frcC + frcB (relation type not given).
* sn-Glycerol 3-phosphate is linked to the complex of h16_A2327 + h16_A2328 + h16_A2329 + h16_A2330 (relation type not given).
* Glycerol is linked to the complex of h16_A2503 + h16_A2498 + h16_A2502 (relation type not given).

Genes
* h16_A0286 (H16_A0286): branched-chain amino acid transport system ATP-binding protein [K01995]
* h16_A1417 (H16_A1417): branched-chain amino acid transport system ATP-binding protein [K01995]
* h16_A1523 (H16_A1523): branched-chain amino acid transport system ATP-binding protein [K01995]
* h16_A2256 (H16_A2256): branched-chain amino acid transport system ATP-binding protein [K01995]
* livG1 (H16_A2623): branched-chain amino acid transport system ATP-binding protein [K01995]
* livG2 (H16_A3027): branched-chain amino acid transport system ATP-binding protein [K01995]
* h16_A3653 (H16_A3653): branched-chain amino acid transport system ATP-binding protein [K01995, K01998]
* h16_A3662 (H16_A3662): branched-chain amino acid transport system ATP-binding protein [K01995]
* h16_B0501 (H16_B0501): branched-chain amino acid transport system ATP-binding protein [K01995]
* h16_B0807 (H16_B0807): branched-chain amino acid transport system ATP-binding protein [K01995]
* livG3 (H16_B2011): branched-chain amino acid transport system ATP-binding protein [K01995]
* h16_B2039 (H16_B2039): branched-chain amino acid transport system ATP-binding protein [K01995]
* h16_A0290 (H16_A0290): branched-chain amino acid transport system ATP-binding protein [K01996]
* h16_A1418 (H16_A1418): branched-chain amino acid transport system ATP-binding protein [K01996]
* h16_A1524 (H16_A1524): branched-chain amino acid transport system ATP-binding protein [K01996]
* h16_A1543 (H16_A1543): branched-chain amino acid transport system ATP-binding protein [K01996]
* h16_A1709 (H16_A1709): branched-chain amino acid transport system ATP-binding protein [K01996]
* h16_A2255 (H16_A2255): branched-chain amino acid transport system ATP-binding protein [K01996]
* livF1 (H16_A2622): branched-chain amino acid transport system ATP-binding protein [K01996]
* livF2 (H16_A3026): branched-chain amino acid transport system ATP-binding protein [K01996]
* h16_A3652 (H16_A3652): branched-chain amino acid transport system ATP-binding protein [K01996]
* h16_A3661 (H16_A3661): branched-chain amino acid transport system ATP-binding protein [K01996]
* h16_B0502 (H16_B0502): branched-chain amino acid transport system ATP-binding protein [K01996]
* h16_B0806 (H16_B0806): branched-chain amino acid transport system ATP-binding protein [K01996]
* livF3 (H16_B2012): branched-chain amino acid transport system ATP-binding protein [K01996]
* h16_B2040 (H16_B2040): branched-chain amino acid transport system ATP-binding protein [K01996]
* h16_A0287 (H16_A0287): branched-chain amino acid transport system permease protein [K01997]
* h16_A1241 (H16_A1241): branched-chain amino acid transport system permease protein [K01997]
* h16_A1415 (H16_A1415): branched-chain amino acid transport system permease protein [K01997]
* h16_A1521 (H16_A1521): branched-chain amino acid transport system permease protein [K01997]
* h16_A1540 (H16_A1540): branched-chain amino acid transport system permease protein [K01997]
* h16_A2254 (H16_A2254): branched-chain amino acid transport system permease protein [K01997]
* livH1 (H16_A2625): branched-chain amino acid transport system permease protein [K01997]
* livH2 (H16_A3029): branched-chain amino acid transport system permease protein [K01997]
* h16_A3654 (H16_A3654): branched-chain amino acid transport system permease protein [K01997]
* h16_A3659 (H16_A3659): branched-chain amino acid transport system permease protein [K01997]
* h16_B0503 (H16_B0503): branched-chain amino acid transport system permease protein [K01997]
* h16_B0805 (H16_B0805): branched-chain amino acid transport system permease protein [K01997]
* livH3 (H16_B2009): branched-chain amino acid transport system permease protein [K01997]
* h16_B2037 (H16_B2037): branched-chain amino acid transport system permease protein [K01997]
* h16_A0288 (H16_A0288): branched-chain amino acid transport system permease protein [K01998]
* h16_A1242 (H16_A1242): branched-chain amino acid transport system permease protein [K01998]
* h16_A1416 (H16_A1416): branched-chain amino acid transport system permease protein [K01998]
* h16_A1522 (H16_A1522): branched-chain amino acid transport system permease protein [K01998]
* h16_A1541 (H16_A1541): branched-chain amino acid transport system permease protein [K01998]
* h16_A2253 (H16_A2253): branched-chain amino acid transport system permease protein [K01998]
* livM1 (H16_A2624): branched-chain amino acid transport system permease protein [K01998]
* livM2 (H16_A3028): branched-chain amino acid transport system permease protein [K01998]
* h16_A3658 (H16_A3658): branched-chain amino acid transport system permease protein [K01998]
* h16_B0504 (H16_B0504): branched-chain amino acid transport system permease protein [K01998]
* h16_B0804 (H16_B0804): branched-chain amino acid transport system permease protein [K01998]
* h16_B2038 (H16_B2038): branched-chain amino acid transport system permease protein [K01998]
* h16_A0289 (H16_A0289): branched-chain amino acid transport system substrate-binding protein [K01999]
* h16_A0577 (H16_A0577): branched-chain amino acid transport system substrate-binding protein [K01999]
* h16_A1043 (H16_A1043): branched-chain amino acid transport system substrate-binding protein [K01999]
* h16_A1240 (H16_A1240): branched-chain amino acid transport system substrate-binding protein [K01999]
* h16_A1414 (H16_A1414): branched-chain amino acid transport system substrate-binding protein [K01999]
* h16_A1520 (H16_A1520): branched-chain amino acid transport system substrate-binding protein [K01999]
* h16_A1539 (H16_A1539): branched-chain amino acid transport system substrate-binding protein [K01999]
* h16_A2257 (H16_A2257): branched-chain amino acid transport system substrate-binding protein [K01999]
* livK1 (H16_A2626): branched-chain amino acid transport system substrate-binding protein [K01999]
* h16_A3003 (H16_A3003): branched-chain amino acid transport system substrate-binding protein [K01999]
* livK2 (H16_A3030): branched-chain amino acid transport system substrate-binding protein [K01999]
* h16_A3630 (H16_A3630): branched-chain amino acid transport system substrate-binding protein [K01999]
* h16_A3655 (H16_A3655): branched-chain amino acid transport system substrate-binding protein [K01999]
* h16_A3660 (H16_A3660): branched-chain amino acid transport system substrate-binding protein [K01999]
* h16_B0499 (H16_B0499): branched-chain amino acid transport system substrate-binding protein [K01999]
* h16_B0808 (H16_B0808): branched-chain amino acid transport system substrate-binding protein [K01999]
* h16_B0963 (H16_B0963): branched-chain amino acid transport system substrate-binding protein [K01999]
* h16_B1837 (H16_B1837): branched-chain amino acid transport system substrate-binding protein [K01999]
* livK3 (H16_B2008): branched-chain amino acid transport system substrate-binding protein [K01999]
* h16_B2041 (H16_B2041): branched-chain amino acid transport system substrate-binding protein [K01999]
* h16_A0762 (H16_A0762): ABC-type transporter, ATPase component [K02010; EC 7.2.2.7]
* h16_B0109 (H16_B0109): ABC-type transporter, ATPase component [K02010; EC 7.2.2.7]
* h16_B1951 (H16_B1951): ABC-type transporter, ATPase component: CUT1 family [K02010; EC 7.2.2.7]
* h16_A0761 (H16_A0761): iron(III) transport system permease protein [K02011]
* h16_B0110 (H16_B0110): iron(III) transport system permease protein [K02011]
* h16_B1952 (H16_B1952): iron(III) transport system permease protein [K02011]
* h16_A0759 (H16_A0759): iron(III) transport system substrate-binding protein [K02012]
* h16_A3727 (H16_A3727): iron(III) transport system substrate-binding protein [K02012]
* h16_B0111 (H16_B0111): iron(III) transport system substrate-binding protein [K02012]
* h16_B1950 (H16_B1950): iron(III) transport system substrate-binding protein [K02012]
* modC (H16_A0675): ABC-type transporter, ATPase component: MolT family [K02017; EC 7.3.2.5]
* modB (H16_A0676): molybdate transport system permease protein [K02018]
* modA (H16_A0677): molybdate transport system substrate-binding protein [K02020]
* pstB (H16_A2441): ABC-type transporter, ATPase component: PhoT family [K02036; EC 7.3.2.1]
* pstC (H16_A2443): phosphate transport system permease protein [K02037]
* pstA (H16_A2442): phosphate transport system permease protein [K02038]
* pstS (H16_A2444): phosphate transport system substrate-binding protein [K02040]
* phnC2 (H16_B0293): ABC-type transporter, ATPase component: PhnT family [K02041; EC 7.3.2.2]
* phnC1 (H16_B1296): ABC-type transporter, ATPase component: PhnT family [K02041; EC 7.3.2.2]
* phnE2 (H16_B0291): phosphonate transport system permease protein [K02042]
* phnE2 (H16_B0292): phosphonate transport system permease protein [K02042]
* phnE1 (H16_B1294): phosphonate transport system permease protein [K02042]
* phnD2 (H16_B0294): phosphonate transport system substrate-binding protein [K02044]
* phnD1 (H16_B1295): phosphonate transport system substrate-binding protein [K02044]
* cysA (H16_A2237): ABC-type transporter, ATPase component: SulT family [K02045; EC 7.3.2.3]
* cysT (H16_A2239): sulfate/thiosulfate transport system permease protein [K02046]
* cysW (H16_A2238): sulfate/thiosulfate transport system permease protein [K02047]
* h16_A0133 (H16_A0133): phospholipid/cholesterol/gamma-HCH transport system ATP-binding protein [K02065]
* ttg2A (H16_A3427): phospholipid/cholesterol/gamma-HCH transport system ATP-binding protein [K02065]
* h16_A0134 (H16_A0134): phospholipid/cholesterol/gamma-HCH transport system permease protein [K02066]
* ttg2B (H16_A3426): phospholipid/cholesterol/gamma-HCH transport system permease protein [K02066]
* h16_A0132 (H16_A0132): phospholipid/cholesterol/gamma-HCH transport system substrate-binding protein [K02067]
* ttg2C (H16_A3425): phospholipid/cholesterol/gamma-HCH transport system substrate-binding protein [K02067]
* h16_A0811 (H16_A0811): D-methionine transport system ATP-binding protein [K02071]
* h16_B1478 (H16_B1478): D-methionine transport system ATP-binding protein [K02071]
* h16_A0812 (H16_A0812): D-methionine transport system permease protein [K02072]
* h16_B1477 (H16_B1477): D-methionine transport system permease protein [K02072]
* h16_A0813 (H16_A0813): D-methionine transport system substrate-binding protein [K02073]
* h16_A2125 (H16_A2125): D-methionine transport system substrate-binding protein [K02073]
* h16_B1479 (H16_B1479): D-methionine transport system substrate-binding protein [K02073]
* h16_B2232 (H16_B2232): D-methionine transport system substrate-binding protein [K02073]
* ccmA2 (H16_B0952): ABC-type transporter, ATPase component: HemeE family [K02193; EC 7.6.2.5]
* ccmA (PHG214): ABC heme export system atp-binding protein [K02193; EC 7.6.2.5]
* ccmB2 (H16_B0953): heme exporter protein B [K02194]
* ccmB (PHG215): heme exporter protein B [K02194]
* ccmC2 (H16_B0954): heme exporter protein C [K02195]
* ccmC (PHG216): heme exporter protein C [K02195]
* h16_A0772 (H16_A0772): L-cystine transport system substrate-binding protein [K02424]
* h16_A0443 (H16_A0443): vitamin B12/bleomycin/antimicrobial peptide transport system ATP-binding/permease protein [K02471]
* h16_A2170 (H16_A2170): vitamin B12/bleomycin/antimicrobial peptide transport system ATP-binding/permease protein [K02471]
* h16_A1019 (H16_A1019): tungstate transport system substrate-binding protein [K05772]
* tupB (H16_A3085): tungstate transport system permease protein [K05773]
* h16_A2330 (H16_A2330): sn-glycerol 3-phosphate transport system substrate-binding protein [K05813]
* h16_A2329 (H16_A2329): sn-glycerol 3-phosphate transport system permease protein [K05814]
* h16_A2328 (H16_A2328): sn-glycerol 3-phosphate transport system permease protein [K05815]
* h16_A2327 (H16_A2327): ABC-type transporter, ATPase component: CUT1 family [K05816; EC 7.6.2.10]
* h16_A0941 (H16_A0941): osmoprotectant transport system substrate-binding protein [K05845]
* h16_A1588 (H16_A1588): osmoprotectant transport system substrate-binding protein [K05845, K05846]
* h16_A0940 (H16_A0940): osmoprotectant transport system permease protein [K05846]
* h16_A0942 (H16_A0942): osmoprotectant transport system permease protein [K05846]
* h16_A0943 (H16_A0943): ABC-type transporter, ATPase component: QAT family [K05847; EC 7.6.2.9]
* h16_B1682 (H16_B1682): multidrug/microcin transport system ATP-binding/permease protein [K06159]
* h16_A3086 (H16_A3086): ABC-type transporter, ATPase component [K06857; EC 7.3.2.6]
* h16_A0388 (H16_A0388): ABC-type transporter, ATPase component: HAAT family [K06861; EC 7.5.2.5]
* yjgP (H16_A2991): lipopolysaccharide export system permease protein [K07091]
* ttg2E (H16_A3422): phospholipid transport system transporter-binding protein [K07122]
* ttg2D (H16_A3423): phospholipid transport system substrate-binding protein [K07323]
* ttg2 (H16_B2175): phospholipid transport system substrate-binding protein [K07323]
* h16_A0405 (H16_A0405): basic membrane protein A and related proteins [K07335]
* h16_A0935 (H16_A0935): basic membrane protein A and related proteins [K07335]
* tagG (H16_A2904): homopolymeric O-antigen transport system permease protein [K09690]
* tagH (H16_A2903): ABC-type transporter, ATPase component [K09691; EC 7.5.2.14]
* h16_A2603 (H16_A2603): lipooligosaccharide transport system permease protein [K09694]
* h16_A2602 (H16_A2602): lipooligosaccharide transport system ATP-binding protein [K09695]
* h16_A1173 (H16_A1173): lipoprotein-releasing system permease protein [K09808]
* h16_A1174 (H16_A1174): lipoprotein-releasing system ATP-binding protein [K09810; EC 7.6.2.-]
* h16_A0472 (H16_A0472): glutamate/aspartate transport system substrate-binding protein [K10001]
* h16_A0771 (H16_A0771): glutamate/aspartate transport system substrate-binding protein [K10001]
* h16_A0474 (H16_A0474): glutamate/aspartate transport system permease protein [K10002]
* h16_A0473 (H16_A0473): glutamate/aspartate transport system permease protein [K10003]
* h16_A0475 (H16_A0475): ABC-type transporter, ATPase component: PAAT family [K10004; EC 7.4.2.1]
* h16_A0773 (H16_A0773): L-cystine transport system permease protein [K10009]
* frcB (H16_B1500): ribose transport system substrate-binding protein [K10439]
* frcC (H16_B1499): ribose transport system permease protein [K10440]
* frcA (H16_B1498): ABC-type transporter, ATPase component: CUT2 family, fructose specific [K10441; EC 7.5.2.7]
* h16_B0889 (H16_B0889): ABC-type transporter, ATPase component: TauT family [K10831; EC 7.6.2.7]
* sunT (H16_A2684): ATP-binding cassette, subfamily B, bacterial HlyB/CyaB [K11004]
* rtxB1 (H16_B2312): ATP-binding cassette, subfamily B, bacterial HlyB/CyaB [K11004]
* h16_A0904 (H16_A0904): ABC-type transporter, ATPase and permease components: LipidE family [K11085; EC 7.5.2.6]
* yjgQ (H16_A2992): lipopolysaccharide export system permease protein [K11720]
* h16_A1075 (H16_A1075): urea transport system substrate-binding protein [K11959]
* h16_B0077 (H16_B0077): urea transport system substrate-binding protein [K11959]
* h16_A1076 (H16_A1076): urea transport system permease protein [K11960]
* h16_B0076 (H16_B0076): urea transport system permease protein [K11960]
* h16_A1077 (H16_A1077): urea transport system permease protein [K11961]
* h16_B0075 (H16_B0075): urea transport system permease protein [K11961]
* h16_A1078 (H16_A1078): urea transport system ATP-binding protein [K11962]
* h16_B0074 (H16_B0074): urea transport system ATP-binding protein [K11962]
* h16_A1079 (H16_A1079): urea transport system ATP-binding protein [K11963]
* h16_B0073 (H16_B0073): urea transport system ATP-binding protein [K11963]
* rtxB2 (H16_B0690): ATP-binding cassette, subfamily C, bacterial LapB [K12541]
* dppA1b (H16_A2100): glutathione transport system substrate-binding protein [K13889]
* dppB1 (H16_A2099): glutathione transport system permease protein [K13890]
* dppC1 (H16_A2098): glutathione transport system permease protein [K13891]
* dppD1 (H16_A2101): glutathione transport system ATP-binding protein [K13892]
* dppA2 (H16_A2409): microcin C transport system substrate-binding protein [K13893]
* dppB2 (H16_A2408): microcin C transport system permease protein [K13894]
* dppC2 (H16_A2407): microcin C transport system permease protein [K13895]
* dppD2 (H16_A2406): microcin C transport system ATP-binding protein [K13896]
* h16_B0888 (H16_B0888): taurine transport system substrate-binding protein [K15551]
* h16_B0890 (H16_B0890): taurine transport system permease protein [K15552]
* ssuA1 (H16_A2245): sulfonate transport system substrate-binding protein [K15553]
* h16_A2383 (H16_A2383): sulfonate transport system substrate-binding protein [K15553]
* h16_B0527 (H16_B0527): sulfonate transport system substrate-binding protein [K15553]
* h16_B0887 (H16_B0887): sulfonate transport system substrate-binding protein [K15553]
* ssuA2 (H16_B1866): sulfonate transport system substrate-binding protein [K15553]
* h16_B2219 (H16_B2219): sulfonate transport system substrate-binding protein [K15553]
* tauA (H16_B2223): sulfonate transport system substrate-binding protein [K15553]
* h16_B2244 (H16_B2244): sulfonate transport system substrate-binding protein [K15553]
* ssuC1 (H16_A2243): sulfonate transport system permease protein [K15554]
* h16_A2381 (H16_A2381): sulfonate transport system permease protein [K15554]
* ssuC2 (H16_B1867): sulfonate transport system permease protein [K15554]
* h16_B2217 (H16_B2217): sulfonate transport system permease protein [K15554]
* tauC1 (H16_B2224): sulfonate transport system permease protein [K15554]
* tauC2 (H16_B2225): sulfonate transport system permease protein [K15554]
* h16_B2245 (H16_B2245): sulfonate transport system permease protein [K15554]
* ssuB1 (H16_A2242): ABC-type transporter, ATPase component: TauT family [K15555; EC 7.6.2.14]
* h16_A2382 (H16_A2382): ABC-type transporter, ATPase component: NitT family [K15555; EC 7.6.2.14]
* ssuB2 (H16_B1868): ABC-type sulfonate transporter, ATPase component [K15555; EC 7.6.2.14]
* h16_B2218 (H16_B2218): ABC-type transporter, ATPase component: NitT family [K15555; EC 7.6.2.14]
* tauB (H16_B2226): ABC-type transporter, ATPase component [K15555; EC 7.6.2.14]
* h16_B2246 (H16_B2246): ABC-type transporter, ATPase component: NitT family [K15555; EC 7.6.2.14]
* h16_A0359 (H16_A0359): nitrate/nitrite transport system substrate-binding protein [K15576]
* h16_A0358 (H16_A0358): nitrate/nitrite transport system permease protein [K15577]
* h16_A0357 (H16_A0357): ABC-type transporter, ATPase component: NitT family [K15578; EC 7.3.2.4]
* h16_A2498 (H16_A2498): glycerol transport system substrate-binding protein [K17321]
* h16_A2503 (H16_A2503): glycerol transport system ATP-binding protein [K17324]
* h16_A2502 (H16_A2502): glycerol transport system ATP-binding protein [K17325]
* h16_A2666 (H16_A2666): ATP-binding cassette, subfamily B, multidrug efflux pump [K18893]
* nosY (PHG248): Cu-processing system permease protein [K19341]
* cysP (H16_A2247): sulfate/thiosulfate transport system substrate-binding protein [K23163]
* h16_A0937 (H16_A0937): general nucleoside transport system permease protein [K23535]
* h16_A0936 (H16_A0936): general nucleoside transport system permease protein [K23536]
* h16_A0938 (H16_A0938): general nucleoside transport system ATP-binding protein [K23537]
* h16_A0466 (H16_A0466): ATP-binding cassette, subfamily B, heavy metal transporter [K24821]
